AGORA2 Staphylococcus aureus subsp aureus MRSA252: Tryptophan metabolism
Organism: Staphylococcus aureus subsp aureus MRSA252
9 reactions and 15 genes.

reaction | equation | compartment | EC | gene rule | PMID
ACACT1r: Acetyl Coenzyme A C-Acetyltransferase | 2 Acetyl-CoA <=> Acetoacetyl-CoA + CoA | cytosol | 2.3.1.9 | (SAR_RS01110 or SAR_RS01765 or SAR_RS02995) or (SAR_RS02995 or SAR_RS01765) | -
ANS: anthranilate synthase | chorismate + L-glutamine => anthranilate + L-glutamate + H+ + Pyruvate | cytosol | 4.1.3.27 | 282458.4.1381_1.peg or 282458.4.1382_2.peg | -
ANPRT: anthranilate phosphoribosyltransferase | anthranilate + 5-Phospho-alpha-D-ribose 1-diphosphate => Diphosphate + N-(5-Phospho-D-ribosyl)anthranilate | cytosol | 2.4.2.18 | 282458.4.1383_5.peg or 282458.4.1384_5.peg | -
PRAI: phosphoribosylanthranilate isomerase | N-(5-Phospho-D-ribosyl)anthranilate <=> 1-(2-Carboxyphenylamino)-1-deoxy-D-ribulose 5-phosphate | cytosol | 5.3.1.24 | 282458.4.1386_6.peg | -
IGPS: indole-3-glycerol-phosphate synthase | 1-(2-Carboxyphenylamino)-1-deoxy-D-ribulose 5-phosphate + H+ => C-(3-Indolyl)-glycerol 3-phosphate + CO2 + H2O | cytosol | 4.1.1.48 | 282458.4.1385_9.peg | -
TRPS1: tryptophan synthase (indoleglycerol phosphate) | C-(3-Indolyl)-glycerol 3-phosphate + L-serine => Glyceraldehyde 3-phosphate + H2O + L-tryptophan | cytosol | 4.2.1.20 | 282458.4.1387_11.peg or 282458.4.1388_10.peg | -
TRPS3r: (1S,2R)-1-C-(indol-3-yl)glycerol 3-phosphate | C-(3-Indolyl)-glycerol 3-phosphate <=> Glyceraldehyde 3-phosphate + Indole | cytosol | 4.2.1.20 | SAR_RS07070 and SAR_RS07075 | -
TRPS2: tryptophan synthase (indole) | Indole + L-serine => H2O + L-tryptophan | cytosol | 4.2.1.122, 4.2.1.20 | SAR_RS07075 and SAR_RS07070 | -
ANS2: anthranilate synthase 2 | chorismate + Ammonium => anthranilate + H2O + H+ + Pyruvate | cytosol | 4.1.3.27 | SAR_RS07045 and SAR_RS07050 | -